*Valine, leucine, and isoleucine degradation in an organism or community that the file does not name
Subsystem of iIS312_Epimastigote (SBRG/bigg_models_data), a genome-scale metabolic model of an organism or community that the file does not name. It holds 7 reactions and 8 genes.

reaction | equation | compartment | EC | gene rule | PMID
acetyl-CoA C-acyltransferase (2-Methyl-3-acetoacetyl-CoA) | 2 Methyl 3 acetoacetyl CoA + CoA → Acetyl-CoA + Propanoyl CoA | mitochondria | 2.3.1.16, 2.3.1.9 | TCDM_04889 or TCDM_08701 | -
3-methyl-2-oxobutanoate dehydrogenase (2-methylpropanoyl-transferring). | 4 Methyl 2 oxopentanoate + H+ + Lipoamide C8H15NOS2 → S 3 Methylbutanoyl dihydrolipoamide + CO2 | mitochondria | - | TCDM_03721 and TCDM_04186 | -
S-(3-Methylbutanoyl)-dihydrolipoamide | S 3 Methylbutanoyl dihydrolipoamide + CoA → Dihydrolipoamide C8H17NOS2 + Isovaleryl CoA | mitochondria | - | TCDM_07278 | -
isovaleryl-coA dehydrogenase | FAD + Isovaleryl CoA → 3 Methylbut 2 enoyl CoA + FADH2 | mitochondria | 1.3.8.4, 1.3.8.7, 1.3.99.10 | TCDM_08009 | -
Methylcrotonoyl-CoA carboxylase | 3 Methylbut 2 enoyl CoA + ATP C10H12N5O13P3 + Bicarbonate → 3 Methylglutaconyl CoA + ADP C10H12N5O10P2 + H+ + Phosphate | mitochondria | - | TCDM_00642 | -
3-hydroxyisobutyryl-CoA hydrolase | H2O + S 3 Hydroxyisobutyryl CoA → 3 Hydroxy 2 methylpropanoate + CoA + 2 H+ | mitochondria | - | TCDM_02731 | -
methylglutaconyl-CoA hydratase | 3 Methylglutaconyl CoA + H2O ⇌ Hydroxymethylglutaryl CoA | cytosol | - | - | -